beta-Alanine metabolism in Lactiplantibacillus plantarum WCFS1
Subsystem of LPL_RA6 (Devlin-Moyer/macaw), a genome-scale metabolic model of Lactiplantibacillus plantarum WCFS1. It holds 4 reactions and 5 genes.

- L-Aspartate <-> CO2 + beta-Alanine in the system. L-aspartate 1-carboxy-lyase (beta-alanine-forming) (EC 4.1.1.11, 4.1.1.15), encoded by lp_0579 or lp_3420.
- 2-Oxoglutarate + beta-Alanine <-> L-Glutamate + 3-Oxopropanoate in the system. beta-alanine:2-oxoglutarate aminotransferase (EC 2.6.1.19, 2.6.1.55), encoded by lp_1721.
- ATP + beta-Alanine + (R)-Pantoate <-> Diphosphate + AMP + Pantothenate in the system. (R)-Pantoate:beta-alanine ligase (AMP-forming) (EC 6.3.2.1), encoded by lp_1883.
- H2O + NAD+ + 3-Aminopropanal -> NADH + H+ + beta-Alanine in the system. 3-aminopropanal:NAD+ oxidoreductase (EC 1.2.1.3, 1.2.1.5, 1.2.1.19), encoded by lp_0047.